EcuniculiEC2 (maureencarey/paradigm): genome-scale metabolic model of an organism or community that the file does not name
File gf_EcuniculiEC2.xml in the GitHub repository maureencarey/paradigm.

The model has 863 reactions, 864 metabolites and 172 genes. Metabolites by compartment: cytosol 710, extracellular space 144, periplasm 8, compartment g 1, extracellular 1.
The model file names no subsystems; reactions are grouped by the subsystem or pathway that their identifiers have in BiGG, VMH, KEGG or MetaCyc, so a group may be only a fragment of its pathway.

Subsystems (reactions, genes):
- Exchange and demand reactions: 145, 0
- Transport: 111, 18
- Glycerolipid metabolism: 100, 6
- Reactions with no subsystem: 74, 23
- Transport, extracellular: 44, 7
- Nucleotide Salvage Pathway: 37, 16
- Cofactor and Prosthetic Group Biosynthesis: 34, 23
- Glycerophospholipid metabolism: 28, 11
- tRNA charging: 20, 22
- Tyrosine, Tryptophan, and Phenylalanine Metabolism: 16, 0
- Glycolysis / Gluconeogenesis: 14, 12
- Alternate Carbon Metabolism: 13, 12
- Phospholipid Biosynthesis: 12, 12
- Lipids: 12, 3
- Membrane Lipid Metabolism: 11, 1
- Pentose phosphate pathway: 9, 7
- Glycine and Serine Metabolism: 7, 3
- Cell Envelope Biosynthesis: 7, 6
- Oxidative Phosphorylation: 7, 7
- Fatty acid activation: 7, 2
- Transport, Inner Membrane: 7, 1
- Cysteine Metabolism: 7, 7
- Folate Metabolism: 5, 2
- Sphingolipid metabolism: 5, 3
- Valine, leucine and isoleucine degradation: 5, 4
- Energy Metabolism: 5, 1
- Alanine and Aspartate Metabolism: 4, 1
- Nucleotides: 4, 4
- Wood Ljungadhl Pathway: 4, 0
- Methylglyoxal Metabolism: 3, 2
- Glutamate metabolism: 3, 2
- Nucleotide Metabolism: 3, 3
- Lipid & Cell Wall Metabolism: 3, 2
- Purine and Pyrimidine Biosynthesis: 3, 5
- Fructose and mannose metabolism: 3, 2
- Fatty Acid Metabolism: 3, 2
- Central Metabolism: 3, 1
- Folate biosynthesis: 3, 1
- Valine, leucine, and isoleucine metabolism: 3, 0
- Amino Acid Metabolism: 3, 0
- Lipopolysaccharide Biosynthesis / Recycling: 2, 1
- Biomass and maintenance functions: 2, 3
- Aminosugars metabolism: 2, 2
- Sterol Biosynthesis: 2, 2
- ATP-driven transport: 2, 1
- Glutathione metabolism: 2, 2
- N-Glycan biosynthesis: 2, 2
- Fatty Acid Degradation: 2, 2
- Pyruvate metabolism: 2, 1
- Cholesterol metabolism: 2, 2
- Methionine Metabolism: 2, 1
- Other Amino Acid Metabolism: 2, 2
- Phospholipid Metabolism: 2, 2
- Polyprenyl Metabolism: 2, 1
- One carbon pool by folate: 2, 1
- Anaplerotic Reactions: 2, 1
- Calvin cycle/Pentose phosphate pathway: 2, 0
- Teichoic acid biosynthesis: 1, 2
- iron metabolism: 1, 1
- Gluconeogenesis: 1, 1
- Drug metabolism - other enzymes: 1, 1
- Benzoate degradation: 1, 1
- ROS Detoxification: 1, 1
- Cofactor and Prosthetic Group Metabolism: 1, 1
- Pentose and glucuronate interconversions: 1, 1
- Riboflavin metabolism: 1, 1
- Fatty acid biosynthesis: 1, 1
- Xylose Metabolism: 1, 1
- Amino sugar and nucleotide sugar metabolism: 1, 1
- Phosphate and sulfur: 1, 1
- Threonine and Lysine Metabolism: 1, 1
- Complex Alcohol Metabolism: 1, 1
- Purine metabolism: 1, 1
- Transport, Golgi Apparatus: 1, 1
- Quinone Biosynthesis: 1, 1
- Glycine, serine and threonine metabolism: 1, 1
- Nitrite metabolism: 1, 1
- Arginine and proline metabolism: 1, 1
- Translation: 1, 1
- Aromatic Compound degradation: 1, 1
- Alternate Carbon, Butanediol Metabolism: 1, 2
- Amino acids and related molecules: 1, 1
- Phosphoglycerolipid metabolism: 1, 0
- Redox Metabolism: 1, 0
- Pyruvate metabolism;Glyoxylate metabolism: 1, 0
- ORN transport: 1, 0
- Selenoamino acid metabolism: 1, 0
- Glycolysis/Gluconeogensis/Butanoate metabolism: 1, 0
- Intracellular demand: 1, 0
- Histidine metabolism: 1, 0
- Phenylalanine, tyrosine and tryptophan biosynthesis: 1, 0
- Nitrogen metabolism: 1, 0
- Amino acid metabolism: Histidine metabolism: 1, 0
- Glyoxylate Metabolism: 1, 0
- Carbohydrates and related molecules: 1, 0
- Amino acid metabolism: Valine, Leucine and Isoleucine biosynthesis: 1, 0
- Pyruvate Met: 1, 0
- Fatty acid synthesis: 1, 0
- Butanoate metabolism: 1, 0

Biomass reaction generic_biomass: 0.1364 L-Alanine + 0.1349 L-Arginine + 0.6245 L-Asparagine + 0.2994 L-Aspartate + 60.01 ATP + 0.0674 L-Cysteine + 0.1353 L-Glutamine + 0.3505 L-Glutamate + 0.1827 Glycine + 0.1063 L-Histidine + 0.3566 L-Isoleucine + 0.3405 L-Leucine + 0.5124 L-Lysine + 0.1019 L-Methionine + 0.1823 L-Phenylalanine + 0.1085 L-Proline + 0.3055 L-Serine + 0.2045 L-Threonine + 0.02095 L-Tryptophan + 0.1379 L-Tyrosine + 0.203 L-Valine => 59.81 ADP + biomass + 59.81 H+ + 59.806 Phosphate

Biomass reaction protein aggregate reaction for biomass: 0.1364 L-Alanyl-tRNA(Ala) + 0.1349 L-Arginyl-tRNA(Arg) + 0.6245 L-Asparaginyl-tRNA(Asn) + 0.2994 L-Aspartyl-tRNA(Asp) + 0.0674 L-Cysteinyl-tRNA(Cys) + 0.1 N Formylmethionyl tRNA + 0.1353 L-Glutaminyl-tRNA(Gln) + 0.3505 L-Glutamyl-tRNA(Glu) + 0.1827 Glycyl-tRNA(Gly) + 0.1063 L-Histidyl-tRNA(His) + 0.3566 L-Isoleucyl-tRNA(Ile) + 0.3405 L-Leucyl-tRNA(Leu) + 0.5124 L-Lysine-tRNA (Lys) + 0.1019 L-Methionyl-tRNA (Met) + 0.1823 L-Phenylalanyl-tRNA(Phe) + 0.1085 L-Prolyl-tRNA(Pro) + 0.3055 L-Seryl-tRNA(Ser) + 0.2045 L-Threonyl-tRNA(Thr) + 0.02095 L-Tryptophanyl-tRNA(Trp) + 0.1379 L-Tyrosyl-tRNA(Tyr) + 0.203 L-Valyl-tRNA(Val) => protein